One subsystem of m9-EX_glcn_e:7.44Context_Model (extrevaro/e-merlin), a genome-scale metabolic model of Pseudomonas putida KT2440: 12 reactions and 11 genes.
The model file names no subsystems; reactions are grouped by the subsystem or pathway that their identifiers have in BiGG, VMH, KEGG or MetaCyc, so a group may be only a fragment of its pathway.

reaction | equation | compartment | EC | gene rule | PMID
Arsenite transporter via proton antiport  periplasm | Arsenite [cytosol] + H+ [periplasm] → Arsenite [periplasm] + H+ [cytosol] | several | - | PP_1929 or PP_2717 | -
Cadmium  Cd2  transport out via proton antiport  cytosolexternal | Cadmium [cytosol] + H+ [periplasm] → Cadmium [extracellular space] + H+ [cytosol] | several | - | PP_0043 and PP_0044 and PP_0045 | -
Cadmium  Cd2  transport out via proton antiport  periplasmexternal | Cadmium [periplasm] + H+ [periplasm] → Cadmium [extracellular space] + H+ [cytosol] | several | - | PP_0043 and PP_0044 and PP_0045 | -
Chromate reductase | Chromate + 2 H+ + 2 O2 + 2 NADH → Chromite + 2 Hydrogen peroxide + Superoxide anion + 2 NAD+ | cytosol | - | PP_4138 | -
Chromite transport out via proton antiport  cytoplasm to periplasm | Chromite [cytosol] + H+ [periplasm] → Chromite [periplasm] + H+ [cytosol] | several | - | PP_2556 | -
Chromate reductase | Chromate + 2 H+ + 2 O2 + 2 NADPH → Chromite + 2 Hydrogen peroxide + Superoxide anion + 2 NADP+ | cytosol | - | PP_4138 | -
Lead  Pb2  ABC transporter  efflux  periplasm | ATP C10H12N5O13P3 [cytosol] + H2O [cytosol] + Pb2 [cytosol] → ADP C10H12N5O10P2 [cytosol] + H+ [cytosol] + Pb2 [periplasm] + Phosphate [cytosol] | several | - | PP_5139 | -
Lead  Pb2  transport out via proton antiport  periplasmexternal | H+ [periplasm] + Pb2 [periplasm] → H+ [cytosol] + Pb2 [extracellular space] | several | - | PP_0043 and PP_0044 and PP_0045 | -
Lead  Pb2  transport out via proton antiport  cytosolexternal | H+ [periplasm] + Pb2 [cytosol] → H+ [cytosol] + Pb2 [extracellular space] | several | - | PP_0043 and PP_0044 and PP_0045 | -
Antimonite transporter via proton antiport  periplasm | H+ [periplasm] + Antimonite [cytosol] → H+ [cytosol] + Antimonite [periplasm] | several | - | PP_1929 or PP_2717 | -
Zinc  Zn2  transport out via proton antiport  cytosolexternal | H+ [periplasm] + Zinc [cytosol] → H+ [cytosol] + Zinc [extracellular space] | several | - | (PP_0043 and PP_0044 and PP_0045) or (PP_2408 and PP_2409 and PP_2410) | -
Zinc  Zn2  transport out via proton antiport  periplasmexternal | H+ [periplasm] + Zinc [periplasm] → H+ [cytosol] + Zinc [extracellular space] | several | - | (PP_0043 and PP_0044 and PP_0045) or (PP_2408 and PP_2409 and PP_2410) | -

Genes: PP_1929, PP_2717, PP_0043, PP_0044, PP_0045, PP_2556, PP_4138, PP_5139, PP_2408, PP_2409, PP_2410

Subsystem: Heavy Metal Tolerance